Organism: Saccharomyces cerevisiae S288C
Source: YMDB

Reactions of these enzymes among the pathway's metabolites:
1. DG(12:0/22:0/0:0) + Cytidine triphosphate => PA(12:0/20:0) + Hydrogen Ion + CDP; enzyme: CTP-dependent diacylglycerol kinase 1 (DGK1)
2. PA(12:0/20:0) + Water => DG(12:0/22:0/0:0) + Phosphate; enzyme: Phosphatidic acid phosphohydrolase 1 (PAH1)
3. DG(12:0/22:0/0:0) + water => hydron + Palmitic acid + MG(20:0/0:0/0:0); enzyme: Lipase 3 (TGL3)
4. MG(20:0/0:0/0:0) + water => Palmitic acid + hydron + Glycerol; enzyme: Monoglyceride lipase (YJU3)

Proteins:
Diacylglycerol O-acyltransferase 1 (DGA1, YOR245C, Q08650); Probable 1-acyl-sn-glycerol-3-phosphate acyltransferase (SLC1, YDL052C, P33333); Glycerol-3-phosphate O-acyltransferase 1 (GPT1, YBL011W, P32784); Glycerol-3-phosphate O-acyltransferase 2 (GPT2, YKR067W, P36148); Lysophospholipid acyltransferase (ALE1, YOR175C, Q08548); CTP-dependent diacylglycerol kinase 1 (DGK1, YOR311C, Q12382); Sterol esterase TGL1 (TGL1, YKL140W, P34163); Lipase 2 (TGL2, YDR058C, P54857); Lipase 3 (TGL3, YMR313C, P40308); Lipase 5 (TGL5, YOR081C, Q12043); Lipase 4 (TGL4, YKR089C, P36165); Monoglyceride lipase (YJU3, YKL094W, P28321); Phosphatidic acid phosphohydrolase 1 (PAH1, YMR165C, P32567); Lysophosphatidic acid:oleoyl-CoA acyltransferase 1 (LOA1, YPR139C, Q06508)

Metabolites:
Coenzyme A; CDP; Palmitic acid; Glycerol 3-phosphate; Cytidine triphosphate; Glycerol; cerotic acid; hydron; water; phosphate; PA(16:0/16:1(9Z)); DG(12:0/22:0/0:0); LPA(12:0/0:0); MG(20:0/0:0/0:0); PA(12:0/20:0); TG(12:0/20:0/22:0)

Pathway: Triacylglycerol metabolism TG(12:0/20:0/22:0) (PW007834)